One subsystem of AGORA2 Staphylococcus aureus subsp aureus CBD 635, a genome-scale metabolic model of Staphylococcus aureus subsp aureus CBD 635, version 2.01: 3 reactions and 4 genes.

1. prephenate dehydrogenase, EC 1.3.1.12
   NAD+ + Prephenate => 3-(4-hydroxyphenyl)pyruvate + CO2 + NADH  (cytosol)
   Genes: 1331008.3.1694_15.peg

2. Tyrosine Transaminase, EC 2.6.1.1, 2.6.1.5, 2.6.1.57, 2.6.1.9
   2-Oxoglutarate + L-tyrosine <=> 3-(4-hydroxyphenyl)pyruvate + L-glutamate  (cytosol)
   Genes: 1331008.3.1122_21.peg or 1331008.3.1938_17.peg

3. PrephenateNADP+ oxidoreductase(decarboxylating), EC 1.3.1.13
   NADP+ + Prephenate => 3-(4-hydroxyphenyl)pyruvate + CO2 + NADPH  (cytosol)
   Genes: L230_RS23295

Genes: 1331008.3.1694_15.peg, L230_RS23295, 1331008.3.1122_21.peg, 1331008.3.1938_17.peg

Subsystem: Tyrosine metabolism